Purine catabolism in Bacillus amyloliquefaciens subsp. amyloliquefaciens DC-12
Subsystem of AGORA 1.03 Bacillus amyloliquefaciens subsp. amyloliquefaciens DC-12, a genome-scale metabolic model of Bacillus amyloliquefaciens subsp. amyloliquefaciens DC-12. It holds 12 reactions and 13 genes.

reaction | equation | compartment | EC | gene rule | PMID
5aizc decarboxylase | 5-amino-1-(5-phospho-D-ribosyl)imidazole-4-carboxylate + proton → 5-amino-1-(5-phospho-D-ribosyl)imidazole + carbon dioxide | cytosol | - | (g.207940.CDS.3449 and g.207940.CDS.3411) or g.207940.CDS.3411 or g.207940.CDS.3449 | -
allantoinase | Allantoin + Water → allantoate + proton | cytosol | 3.5.2.5 | g.207940.CDS.4103 | -
allantoate amidinohydrolase decarboxylating | allantoate + Water + 2 proton → carbon dioxide + Ammonium + Ureidoglycine | cytosol | - | g.207940.CDS.2969 | -
Ureidoglycine aminohydrolase | Water + Ureidoglycine ⇌ Ammonium + (-)-Ureidoglycolate | cytosol | - | g.207940.CDS.2969 | -
5-Nucleotidase (IMP) | Water + IMP → Inosine + hydrogenphosphate | cytosol | 3.1.3.5, 3.1.3.99 | g.207940.CDS.3446 | -
Purine-Nucleoside Phosphorylase (Inosine) | Inosine + hydrogenphosphate ⇌ Hypoxanthine + alpha-D-Ribose 1-phosphate | cytosol | 2.4.2.1, 2.4.2.15 | g.207940.CDS.1912 or g.207940.CDS.3843 or g.207940.CDS.1439 | -
Purine-Nucleoside Phosphorylase (Deoxyinosine) | Deoxyinosine + hydrogenphosphate ⇌ 2-Deoxy-D-ribose 1-phosphate + Hypoxanthine | cytosol | 2.4.2.1, 2.4.2.4 | g.207940.CDS.1439 or g.207940.CDS.1912 or g.207940.CDS.3843 | -
Purine-Nucleoside Phosphorylase (Deoxyadenosine) | 2-deoxyadenosine + hydrogenphosphate ⇌ 2-Deoxy-D-ribose 1-phosphate + Adenine | cytosol | 2.4.2.1 | g.207940.CDS.1439 or g.207940.CDS.1912 or g.207940.CDS.3843 | -
Purine-Nucleoside Phosphorylase (Deoxyguanosine) | Deoxyguanosine + hydrogenphosphate ⇌ 2-Deoxy-D-ribose 1-phosphate + Guanine | cytosol | 2.4.2.1, 2.4.2.4 | g.207940.CDS.1912 or g.207940.CDS.3843 or g.207940.CDS.1439 | -
Purine-Nucleoside Phosphorylase (Guanosine) | Guanosine + hydrogenphosphate ⇌ Guanine + alpha-D-Ribose 1-phosphate | cytosol | 2.4.2.1, 2.4.2.15 | g.207940.CDS.1912 or g.207940.CDS.3843 or g.207940.CDS.1439 | -
xanthine phosphoribosyltransferase | 5-Phospho-alpha-D-ribose 1-diphosphate + Xanthine → Diphosphate + Xanthosine 5-phosphate | cytosol | 2.4.2.22, 2.4.2.8 | g.207940.CDS.4181 or g.207940.CDS.1660 | -
Xanthine:NAD+ Oxidoreductase | Water + Nicotinamide adenine dinucleotide + Xanthine → proton + Nicotinamide adenine dinucleotide - reduced + Urate | cytosol | - | g.207940.CDS.2476 and g.207940.CDS.2330 and g.207940.CDS.2652 | -